# Cardiolipin Biosynthesis CL(16:1(9Z)/18:2(9Z,12Z)/18:4(6Z,9Z,12Z,15Z)/20:5(5Z,8Z,11Z,14Z,17Z)) (SMP0284630)

Organism: Mus musculus
Category: Metabolite Pathway / Metabolic

## Summary
Cardiolipin (CL) is an important component of the inner mitochondrial membrane where it constitutes about 20% of the total lipid composition. It is essential for the optimal function of numerous enzymes that are involved in mitochondrial energy metabolism (Wikipedia). Cardiolipin biosynthesis occurs mainly in the mitochondria, but there also exists an alternative synthesis route for CDP-diacylglycerol that takes place in the endoplasmic reticulum. This second route may supplement this pathway. All membrane-localized enzymes are coloured dark green in the image. First, dihydroxyacetone phosphate (or glycerone phosphate) from glycolysis is used by the cytosolic enzyme glycerol-3-phosphate dehydrogenase [NAD(+)] to synthesize sn-glycerol 3-phosphate. Second, the mitochondrial outer membrane enzyme glycerol-3-phosphate acyltransferase esterifies an acyl-group to the sn-1 position of sn-glycerol 3-phosphate to form 1-acyl-sn-glycerol 3-phosphate (lysophosphatidic acid or LPA). Third, the enzyme 1-acyl-sn-glycerol-3-phosphate acyltransferase converts LPA into phosphatidic acid (PA or 1,2-diacyl-sn-glycerol 3-phosphate) by esterifying an acyl-group to the sn-2 position of the glycerol backbone. PA is then transferred to the inner mitochondrial membrane to continue cardiolipin synthesis. Fourth, magnesium-dependent phosphatidate cytidylyltransferase catalyzes the conversion of PA into CDP-diacylglycerol. Fifth, CDP-diacylglycerol--glycerol-3-phosphate 3-phosphatidyltransferase synthesizes phosphatidylglycerophosphate (PGP). Sixth, phosphatidylglycerophosphatase and protein-tyrosine phosphatase dephosphorylates PGP to form phosphatidylglycerol (PG). Last, cardiolipin synthase catalyzes the synthesis of cardiolipin by transferring a phosphatidyl group from a second CDP-diacylglycerol to PG. It requires a divalent metal cation cofactor.

## Reactions among these elements
1. Dihydroxyacetone phosphate + NADH => Glycerol 3-phosphate + NAD; catalysed by Glycerol-3-phosphate dehydrogenase [NAD(+)], cytoplasmic (Gpd1)
2. LysoPA(16:1(9Z)/0:0) + Linoleoyl-CoA => PA(16:1(9Z)/18:2(9Z,12Z)) + Coenzyme A; catalysed by 1-Acyl-sn-glycerol-3-phosphate acyltransferase epsilon (Agpat5)
3. Cytidine triphosphate + PA(16:1(9Z)/18:2(9Z,12Z)) => Pyrophosphate + CDP-DG(16:1(9Z)/18:2(9Z,12Z)); catalysed by Phosphatidate cytidylyltransferase 2 (Cds2)
4. CDP-DG(16:1(9Z)/18:2(9Z,12Z)) + Glycerol 3-phosphate => PGP(16:1(9Z)/18:2(9Z,12Z)) + Cytidine monophosphate; catalysed by CDP-diacylglycerol--glycerol-3-phosphate 3-phosphatidyltransferase, mitochondrial (Pgs1)

## Proteins
Glycerol-3-phosphate dehydrogenase [NAD(+)], cytoplasmic (Gpd1, P13707); Glycerol-3-phosphate dehydrogenase [NAD(+)], cytoplasmic (Gpd1, Q5DTS5); 1-Acyl-sn-glycerol-3-phosphate acyltransferase epsilon (Agpat5, Q9D1E8); 1-acyl-sn-glycerol-3-phosphate acyltransferase epsilon (Agpat5, Q8CGN6); Phosphatidate cytidylyltransferase 2 (Cds2, Q99L43); Phosphatidate cytidylyltransferase 2 (Cds2, Q6NSU1); CDP-diacylglycerol--glycerol-3-phosphate 3-phosphatidyltransferase, mitochondrial (Pgs1, Q8BHF7); CDP-diacylglycerol--glycerol-3-phosphate 3-phosphatidyltransferase, mitochondrial (Pgs1, Q8R4R7); Phosphatidylglycerophosphatase and protein-tyrosine phosphatase 1 (Ptpmt1, Q66GT5); Phosphatidylglycerophosphatase and protein-tyrosine phosphatase 1 (Ptpmt1, Q9D622); Glycerol-3-phosphate acyltransferase; Cardiolipin synthase

## Genes in the diagram
Gpam, Crls1

## Metabolites
CDP-DG(16:1(9Z)/18:2(9Z,12Z)); Coenzyme A; Cytidine monophosphate; Cytidine triphosphate; Dihydroxyacetone phosphate; Glycerol 3-phosphate; Hydrogen Ion; Linoleoyl-CoA; LysoPA(16:1(9Z)/0:0); NAD; NADH; PA(16:1(9Z)/18:2(9Z,12Z)); PG(16:0/16:0); PGP(16:1(9Z)/18:2(9Z,12Z)); Phosphate; Pyrophosphate; Water

## References
PMID 3027100, PMID 3755721, PMID 3015943, PMID 1721057, PMID 16682971, PMID 16141072